Propanoate metabolism in an organism or community that the file does not name
Subsystem of CL_bin_1_pep (JianfengLiu1/Biohydrogen_GEMs_iMeta), a genome-scale metabolic model of an organism or community that the file does not name. It holds 4 reactions and 2 genes.
The model file names no subsystems; reactions are grouped by the subsystem or pathway that their identifiers have in BiGG, VMH, KEGG or MetaCyc, so a group may be only a fragment of its pathway.

1. Acetyl-CoA synthase (propionate), EC 6.2.1.17
   ATP + CoA + Propionate (n-C3:0) -> AMP + Propanoyl-CoA + Diphosphate  (cytosol)
   Genes: CL_bin_1_GM000191 or CL_bin_1_GM000310

2. PACPT_1
   CoA + Propionyladenylate <-> AMP + Propanoyl-CoA  (cytosol)
   Genes: CL_bin_1_GM000191

3. PPNDH2
   FAD + Propanoyl-CoA <-> FADH2 + Propenoyl-CoA  (cytosol)

4. APAT_1
   ATP + Propionate (n-C3:0) <-> Propionyladenylate + Diphosphate  (cytosol)
   Genes: CL_bin_1_GM000191